One subsystem of cerevisiaeMod1a (notblank/Sacaromises-B-and-C), a genome-scale metabolic model of Saccharomyces cerevisiae S288C: 39 reactions and 58 genes.
The model file names no subsystems; reactions are grouped by the subsystem or pathway that their identifiers have in BiGG, VMH, KEGG or MetaCyc, so a group may be only a fragment of its pathway.

1. 1 3 beta glucan synthase
   UDPglucose -> 1 3 beta D Glucan + H+ + UDP  (cytosol)
   Genes: ((ELO2 and GSC2) and GAS2) or ((ELO2 and GSC2) and GAS3) or ((ELO2 and FKS3) and GAS3) or ((ELO2 and FKS1) and GAS4) or ((ELO2 and FKS3) and GAS4) or ((ELO2 and GSC2) and GAS5) or ((ELO2 and FKS1) and GAS5) or ((ELO2 and FKS3) and GAS5) or ((ELO2 and FKS1) and GAS2) or ((ELO2 and FKS3) and GAS2) or ((ELO2 and GSC2) and GAS4) or ((ELO2 and FKS1) and GAS3) or ((ELO2 and GSC2) and GAS1) or ((ELO2 and FKS1) and GAS1) or ((ELO2 and FKS3) and GAS1)

2. 1 6 beta glucan synthase
   UDPglucose -> 1 6 beta D Glucan + H+ + UDP  (cytosol)
   Genes: KRE6 or SKN1

3. 2 deoxyglucose 6 phosphatase, EC 3.1.3.68
   2 Deoxy D glucose 6 phosphate + H2O -> 2 Deoxy D glucose + Phosphate  (cytosol)
   Genes: DOG1 or DOG2

4. Acetaldehyde condensation
   2 Acetaldehyde -> R Acetoin  (cytosol)
   Genes: PDC1 or PDC6 or PDC5

5. Adenosine hydrolase, EC 3.2.2.1, 3.2.2.7, 3.2.2.8
   Adenosine + H2O -> Adenine + D-Ribose  (cytosol)
   Genes: URH1

6. Ribokinase, EC 2.7.1.15
   ATP + D-Ribose -> ADP + H+ + Alpha-D-Ribose 5-phosphate  (cytosol)
   Genes: RBK1

7. Phosphopentomutase, EC 5.4.2, 5.4.2.2, 5.4.2.7
   Alpha-D-Ribose 1-phosphate <-> Alpha-D-Ribose 5-phosphate  (cytosol)
   Genes: PGM1 or PGM2

8. Aldehyde dehydrogenase (phenylacetaldehyde, NAD), EC 1.2.1.39, 1.2.1.5
   H2O + NAD+ + Phenylacetaldehyde -> 2 H+ + NADH + Phenylacetic acid  (cytosol)
   Genes: ALD2 or ALD3

9. Aldehyde dehydrogenase (acetaldehyde, NADP), EC 1.2.1.-, 1.2.1.4, 1.2.1.5
   Acetaldehyde + H2O + NADP+ -> Acetate + 2 H+ + NADPH  (cytosol)
   Genes: ALD6

10. Deoxyribokinase, EC 2.7.1.15
   ATP + Deoxyribose -> 2-Deoxy-D-ribose 5-phosphate + ADP + H+  (cytosol)
   Genes: RBK1

11. D lactate dehydrogenase  cytosolicmitochondrial
   2 Ferricytochrome c C42H52FeN8O6S2 [mitochondria] + D-Lactate [cytosol] -> 2 Ferrocytochrome c C42H53FeN8O6S2 [mitochondria] + Pyruvate [cytosol]
   Genes: (CYC1 and DLD1) or (CYC7 and DLD1) or (CYC1 and DLD3) or (CYC7 and DLD3)

12. Endopolygalacturonase  extracellular
   H2O + Pectin -> D-Galacturonate  (extracellular space)
   Genes: PGU1

13. Fructose-1-phosphate kinase, EC 2.7.1.56
   ATP + D-Fructose 1-phosphate -> ADP + D-Fructose 1,6-bisphosphate + H+  (cytosol)

14. Glucosamine-6-phosphate deaminase, EC 3.5.99.6
   D-Glucosamine 6-phosphate + H2O -> D-Fructose 6-phosphate + Ammonium  (cytosol)

15. Mannose-6-phosphate isomerase, EC 5.3.1.8
   D-Mannose 6-phosphate <-> D-Fructose 6-phosphate  (cytosol)
   Genes: PMI40

16. A-galactosidase (melibiose), EC 3.2.1.22
   H2O + Melibiose -> D-Galactose + D-Glucose  (cytosol)
   Genes: YBR184W

17. Galactokinase, EC 2.7.1.6
   ATP + D-Galactose -> ADP + Alpha-D-Galactose 1-phosphate + H+  (cytosol)
   Genes: GAL1

18. UDPglucose--hexose-1-phosphate uridylyltransferase, EC 2.7.7.12
   Alpha-D-Galactose 1-phosphate + UDPglucose <-> D-Glucose 1-phosphate + UDPgalactose  (cytosol)
   Genes: GAL7

19. Phosphoglucomutase, EC 5.4.2.2, 5.4.2.5, 5.4.2.8
   D-Glucose 1-phosphate <-> D-Glucose 6-phosphate  (cytosol)
   Genes: PGM1 or PGM2

20. Alpha,alpha-trehalose-phosphate synthase (UDP-forming), EC 2.4.1.15
   D-Glucose 6-phosphate + UDPglucose -> H+ + Alpha,alpha'-Trehalose 6-phosphate + UDP  (cytosol)
   Genes: (TPS1 and TPS2 and TSL1) or (TPS1 and TPS2 and TPS3)

21. Trehalose-phosphatase, EC 3.1.3.12
   H2O + Alpha,alpha'-Trehalose 6-phosphate -> Phosphate + Trehalose  (cytosol)
   Genes: (TPS1 and TPS2 and TSL1) or (TPS1 and TPS2 and TPS3)

22. Alpha,alpha-trehalase, EC 3.2.1.28
   H2O + Trehalose -> 2 D-Glucose  (cytosol)
   Genes: NTH1 or NTH2

23. UDPglucose 4-epimerase, EC 5.1.3.2
   UDPglucose <-> UDPgalactose  (cytosol)
   Genes: GAL10

24. Glucan 1 4 alpha glucosidase  vacuole
   Glycogen + H2O -> D-Glucose  (vacuole)
   Genes: SGA1

25. Glycogen synthase  UDPGlc
   UDPglucose -> Glycogen + H+ + UDP  (cytosol)
   Genes: (GLG1 and GSY2) or (GLG1 and GSY1) or (GLG2 and GSY1) or (GLG2 and GSY2)

26. Glucan 1 4 alpha glucosidase
   Glycogen + H2O -> D-Glucose  (cytosol)
   Genes: GDB1

27. Glycogen  starch  synthase
   H2O + UDPglucose -> 1 4 alpha D Glucosyl n + H+ + UDP  (cytosol)
   Genes: (GLG1 and GSY1) or (GLG2 and GSY1) or (GLG1 and GSY2) or (GLG2 and GSY2)

28. 1 4 alpha glucan branching enzyme
   1 4 alpha D Glucosyl n -> Glycogen + H2O  (cytosol)
   Genes: GLC3

29. Hexokinase (D-mannose:ATP), EC 2.7.1.1, 2.7.1.7
   ATP + D-Mannose -> ADP + H+ + D-Mannose 6-phosphate  (cytosol)
   Genes: HXK1 or HXK2

30. Phosphomannomutase, EC 5.4.2.8
   D-Mannose 1-phosphate <-> D-Mannose 6-phosphate  (cytosol)
   Genes: SEC53

31. Hexokinase (D-fructose:ATP), EC 2.7.1.1, 2.7.1.4
   ATP + D-Fructose -> ADP + D-Fructose 6-phosphate + H+  (cytosol)
   Genes: HXK1 or HXK2

32. Lactaldehyde dehydrogenase, EC 1.2.1.22
   H2O + L-Lactaldehyde + NAD+ -> 2 H+ + L-Lactate + NADH  (cytosol)

33. Phosphofructokinase, EC 2.7.1.11, 2.7.1.144, 2.7.1.56
   ATP + D-Tagatose 6-phosphate -> ADP + H+ + D-Tagatose 1,6-biphosphate  (cytosol)
   Genes: PFK1 and PFK2

34. L sorbitol dehydrogenase  L sorbose producing, EC 1.1.1.14
   NAD+ + L Sorbitol -> H+ + NADH + L Sorbose  (cytosol)
   Genes: SOR1

35. Taurine dioxygenase, EC 1.14.11.17
   2-Oxoglutarate + O2 + Taurine -> Aminoacetaldehyde + CO2 + H+ + Sulfite + Succinate  (cytosol)
   Genes: JLP1

36. Alpha alpha trehalase  vacuolar, EC 3.2.1.28
   H2O + Trehalose -> 2 D-Glucose  (vacuole)
   Genes: ATH1

37. Xylulokinase, EC 2.7.1.17
   ATP + D-Xylulose -> ADP + H+ + D-Xylulose 5-phosphate  (cytosol)
   Genes: XKS1

38. Glycerol-3-phosphatase, EC 3.1.3.2, 3.1.3.21
   Glycerol 3-phosphate + H2O -> Glycerol + Phosphate  (cytosol)
   Genes: GPP2 or GPP1

39. Glycerol kinase, EC 2.7.1.30
   ATP + Glycerol -> ADP + Glycerol 3-phosphate + H+  (cytosol)
   Genes: GUT1

Subsystem: Alternate Carbon Metabolism